tRNA charging in Clostridium sp. HGF2
Subsystem of Generated by homology with MetaCyc database (JunGeng/Microbiota-D3), a genome-scale metabolic model of Clostridium sp. HGF2. It holds 18 reactions and 18 genes.

reaction | equation | compartment | EC | gene rule | PMID
lysinemdashtRNA ligase | ATP + L-lysine + LYS-tRNAs => AMP + Charged-LYS-tRNAs + diphosphate | system | 6.1.1.6 | WP_008816396.1 | -
valinemdashtRNA ligase | ATP + L-valine + VAL-tRNAs => AMP + Charged-VAL-tRNAs + diphosphate | system | 6.1.1.9 | WP_008819464.1 | -
histidinemdashtRNA ligase | ATP + L-histidine + HIS-tRNAs => AMP + Charged-HIS-tRNAs + diphosphate | system | 6.1.1.21 | WP_008817258.1 | -
threoninemdashtRNA ligase | ATP + L-threonine + THR-tRNAs => AMP + Charged-THR-tRNAs + diphosphate | system | 6.1.1.3 | WP_008819396.1 | -
glutamatemdashtRNA ligase;glutamyl-tRNAGlu synthetase | ATP + L-glutamate + GLT-tRNAs => AMP + Charged-GLT-tRNAs + diphosphate | system | 6.1.1.17 | WP_002609395.1 | -
asparaginemdashtRNA ligase;asparaginyl-tRNA synthetase | L-asparagine + ASN-tRNAs + ATP => AMP + Charged-ASN-tRNAs + diphosphate | system | 6.1.1.22 | WP_002608063.1 | -
methioninemdashtRNA ligase | ATP + ALA-tRNAs + L-methionine => AMP + Charged-MET-tRNAs + diphosphate | system | 6.1.1.10 | WP_009588109.1 | -
isoleucinemdashtRNA ligase | ATP + L-isoleucine + ILE-tRNAs => AMP + Charged-ILE-tRNAs + diphosphate | system | 6.1.1.5 | WP_008817425.1 | -
tryptophanmdashtRNA ligase | ATP + L-tryptophan + TRP-tRNAs => AMP + Charged-TRP-tRNAs + diphosphate | system | 6.1.1.2 | WP_009588209.1 | -
aspartyl-tRNAAsp synthetase;aspartatemdashtRNA ligase;aspartyl-tRNA synthetase | ASP-tRNAs + ATP + L-aspartate => AMP + Charged-ASP-tRNAs + diphosphate | system | 6.1.1.12 | WP_008817257.1 | -
methioninemdashtRNA ligase | ATP + ALA-tRNAs + L-methionine => AMP + L-methionyl-tRNA(fMet) + diphosphate | system | 6.1.1.10 | WP_009588109.1 | -
alaninemdashtRNA ligase | ALA-tRNAs + ATP + L-alanine => AMP + Charged-ALA-tRNAs + diphosphate | system | 6.1.1.7 | WP_035302925.1 | -
phenylalaninemdashtRNA ligase | ATP + L-phenylalanine + PHE-tRNAs => AMP + Charged-PHE-tRNAs + diphosphate | system | 6.1.1.20 | WP_008817412.1 or WP_008817413.1 | -
leucinemdashtRNA ligase | ATP + L-leucine + LEU-tRNAs => AMP + Charged-LEU-tRNAs + diphosphate | system | 6.1.1.4 | WP_008817262.1 | -
tyrosinemdashtRNA ligase | ATP + L-tyrosine + TYR-tRNAs => AMP + Charged-TYR-tRNAs + diphosphate | system | 6.1.1.1 | WP_002608961.1 | -
L-serine:tRNASer ligase (AMP-forming);seryl-tRNAser synthetase | ATP + L-serine + SER-tRNAs => AMP + Charged-SER-tRNAs + diphosphate | system | 6.1.1.11 | WP_009588971.1 | -
cysteinemdashtRNA ligase | ATP + L-cysteine + CYS-tRNAs => AMP + Charged-CYS-tRNAs + diphosphate | system | 6.1.1.16 | WP_009588760.1 | -
prolinemdashtRNA ligase | ATP + L-proline + PRO-tRNAs => AMP + Charged-PRO-tRNAs + diphosphate | system | 6.1.1.15 | WP_008819039.1 | -